Cardiolipin Biosynthesis CL(i-13:0/a-15:0/i-19:0/i-17:0)[rac] (SMP0417797)

Organism: Mus musculus
Category: Metabolite Pathway / Metabolic

Description:
Cardiolipin (CL) is an important component of the inner mitochondrial membrane where it constitutes about 20% of the total lipid composition. It is essential for the optimal function of numerous enzymes that are involved in mitochondrial energy metabolism (Wikipedia). Cardiolipin biosynthesis occurs mainly in the mitochondria, but there also exists an alternative synthesis route for CDP-diacylglycerol that takes place in the endoplasmic reticulum. This second route may supplement this pathway. All membrane-localized enzymes are coloured dark green in the image. First, dihydroxyacetone phosphate (or glycerone phosphate) from glycolysis is used by the cytosolic enzyme glycerol-3-phosphate dehydrogenase [NAD(+)] to synthesize sn-glycerol 3-phosphate. Second, the mitochondrial outer membrane enzyme glycerol-3-phosphate acyltransferase esterifies an acyl-group to the sn-1 position of sn-glycerol 3-phosphate to form 1-acyl-sn-glycerol 3-phosphate (lysophosphatidic acid or LPA). Third, the enzyme 1-acyl-sn-glycerol-3-phosphate acyltransferase converts LPA into phosphatidic acid (PA or 1,2-diacyl-sn-glycerol 3-phosphate) by esterifying an acyl-group to the sn-2 position of the glycerol backbone. PA is then transferred to the inner mitochondrial membrane to continue cardiolipin synthesis. Fourth, magnesium-dependent phosphatidate cytidylyltransferase catalyzes the conversion of PA into CDP-diacylglycerol. Fifth, CDP-diacylglycerol--glycerol-3-phosphate 3-phosphatidyltransferase synthesizes phosphatidylglycerophosphate (PGP). Sixth, phosphatidylglycerophosphatase and protein-tyrosine phosphatase dephosphorylates PGP to form phosphatidylglycerol (PG). Last, cardiolipin synthase catalyzes the synthesis of cardiolipin by transferring a phosphatidyl group from a second CDP-diacylglycerol to PG. It requires a divalent metal cation cofactor.

Proteins:
Glycerol-3-phosphate dehydrogenase [NAD(+)], cytoplasmic (Gpd1, P13707); 1-Acyl-sn-glycerol-3-phosphate acyltransferase epsilon (Agpat5, Q9D1E8); Phosphatidate cytidylyltransferase 2 (Cds2, Q99L43); CDP-diacylglycerol--glycerol-3-phosphate 3-phosphatidyltransferase, mitochondrial (Pgs1, Q8BHF7); Phosphatidylglycerophosphatase and protein-tyrosine phosphatase 1 (Ptpmt1, Q66GT5)

Metabolites:
Anteisopentadecanoyl-CoA; CDP-DG(i-13:0/a-15:0); CDP-DG(i-19:0/i-17:0); Cytidine monophosphate; Cytidine triphosphate; Dihydroxyacetone phosphate; Glycerol 3-phosphate; Isotridecanoyl-CoA; LysoPA(i-13:0/0:0); NAD; NADH; PA(i-13:0/a-15:0); PG(16:0/16:0); PGP(i-13:0/a-15:0)

Reactions among these elements:
1. Dihydroxyacetone phosphate + NADH => Glycerol 3-phosphate + NAD; catalysed by Glycerol-3-phosphate dehydrogenase [NAD(+)], cytoplasmic (Gpd1)
2. Isotridecanoyl-CoA + Glycerol 3-phosphate => Coenzyme A + LysoPA(i-13:0/0:0); catalysed by Glycerol-3-phosphate acyltransferase
3. LysoPA(i-13:0/0:0) + Anteisopentadecanoyl-CoA => PA(i-13:0/a-15:0) + Coenzyme A; catalysed by 1-Acyl-sn-glycerol-3-phosphate acyltransferase epsilon
4. Cytidine triphosphate + PA(i-13:0/a-15:0) => Pyrophosphate + CDP-DG(i-13:0/a-15:0); catalysed by Phosphatidate cytidylyltransferase 2
5. CDP-DG(i-13:0/a-15:0) + Glycerol 3-phosphate => PGP(i-13:0/a-15:0) + Cytidine monophosphate; catalysed by CDP-diacylglycerol--glycerol-3-phosphate 3-phosphatidyltransferase, mitochondrial

References:
PMID 3027100, PMID 3755721, PMID 3015943, PMID 1721057, PMID 16682971, PMID 16141072